Lysine degradation in Lentilactobacillus hilgardii DSM 20176 = ATCC 8290
Subsystem of Lactobacillus hilgardii DSM 20176 = ATCC 8290 (Tjmoutinho/Lactobacillus), a genome-scale metabolic model of Lentilactobacillus hilgardii DSM 20176 = ATCC 8290. It holds 3 reactions and 2 genes.
The model file names no subsystems; reactions are grouped by the subsystem or pathway that their identifiers have in BiGG, VMH, KEGG or MetaCyc, so a group may be only a fragment of its pathway.

1. L-3-Aminobutyryl-CoA ammonia-lyase (rxn02170_c), EC 4.3.1.14
   L-3-Aminobutyryl-CoA <-> NH3 + H+ + Crotonyl-CoA  (cytosol)
   Genes: 1423757_._3_._peg_._1040

2. 6-Amino-2-oxohexanoate cyclation (rxn02916_c)
   2-Oxo-6-aminocaproate -> H2O + H+ + delta1-Piperideine-2-carboxylate  (cytosol)

3. N2-(D-1-carboxylethyl)-L-lysine:NADP+ oxidoreductase (L-lysine-forming) (rxn00314_c), EC 1.5.1.16
   H2O + NADP + Lysopine <-> NADPH + Pyruvate + L-Lysine + H+  (cytosol)
   Genes: 1423757_._3_._peg_._526

Genes: 1423757_._3_._peg_._1040, 1423757_._3_._peg_._526